# Cardiolipin Biosynthesis CL(18:2(9Z,12Z)/16:0/18:4(6Z,9Z,12Z,15Z)/22:5(7Z,10Z,13Z,16Z,19Z)) (SMP0216921)

Organism: Homo sapiens
Category: Metabolite Pathway / Metabolic

## Summary
Cardiolipin (CL) is an important component of the inner mitochondrial membrane where it constitutes about 20% of the total lipid composition. It is essential for the optimal function of numerous enzymes that are involved in mitochondrial energy metabolism (Wikipedia). Cardiolipin biosynthesis occurs mainly in the mitochondria, but there also exists an alternative synthesis route for CDP-diacylglycerol that takes place in the endoplasmic reticulum. This second route may supplement this pathway. All membrane-localized enzymes are coloured dark green in the image. First, dihydroxyacetone phosphate (or glycerone phosphate) from glycolysis is used by the cytosolic enzyme glycerol-3-phosphate dehydrogenase [NAD(+)] to synthesize sn-glycerol 3-phosphate. Second, the mitochondrial outer membrane enzyme glycerol-3-phosphate acyltransferase esterifies an acyl-group to the sn-1 position of sn-glycerol 3-phosphate to form 1-acyl-sn-glycerol 3-phosphate (lysophosphatidic acid or LPA). Third, the enzyme 1-acyl-sn-glycerol-3-phosphate acyltransferase converts LPA into phosphatidic acid (PA or 1,2-diacyl-sn-glycerol 3-phosphate) by esterifying an acyl-group to the sn-2 position of the glycerol backbone. PA is then transferred to the inner mitochondrial membrane to continue cardiolipin synthesis. Fourth, magnesium-dependent phosphatidate cytidylyltransferase catalyzes the conversion of PA into CDP-diacylglycerol. Fifth, CDP-diacylglycerol--glycerol-3-phosphate 3-phosphatidyltransferase synthesizes phosphatidylglycerophosphate (PGP). Sixth, phosphatidylglycerophosphatase and protein-tyrosine phosphatase dephosphorylates PGP to form phosphatidylglycerol (PG). Last, cardiolipin synthase catalyzes the synthesis of cardiolipin by transferring a phosphatidyl group from a second CDP-diacylglycerol to PG. It requires a divalent metal cation cofactor.

## References
PMID 16678169, PMID 21173190, PMID 22409430, PMID 18238778, PMID 24549054, PMID 7772607, PMID 14702039, PMID 17974005